One carbon pool by folate in Megasphaera sp. UPII 135-E
Subsystem of Megasphaera_sp__UPII_135-E_SEED_model (LuisSoares/MMinte), a genome-scale metabolic model of Megasphaera sp. UPII 135-E. It holds 12 reactions and 13 genes.
The model file names no subsystems; reactions are grouped by the subsystem or pathway that their identifiers have in BiGG, VMH, KEGG or MetaCyc, so a group may be only a fragment of its pathway.

1. 5-methyltetrahydrofolate:NADP+ oxidoreductase, EC 1.5.1.20
   NADP + 5-Methyltetrahydrofolate ⇌ NADPH + H+ + 5-10-Methylenetetrahydrofolate  (cytosol_0)
   Genes: fig|1000569.4.peg.18

2. 5,10-methylenetetrahydrofolate:NADP+ oxidoreductase, EC 1.5.1.5
   NADP + 5-10-Methylenetetrahydrofolate ⇌ NADPH + 5-10-Methenyltetrahydrofolate  (cytosol_0)
   Genes: fig|1000569.4.peg.28 and fig|1000569.4.peg.28

3. 5,10-Methenyltetrahydrofolate 5-hydrolase(decyclizing), EC 3.5.4.9
   H2O + 5-10-Methenyltetrahydrofolate ⇌ H+ + 10-Formyltetrahydrofolate  (cytosol_0)
   Genes: (RefSeq.1000569.4.NZ_AFUG01000008.CDS.110140.111819.rev or fig|1000569.4.peg.384) or (fig|1000569.4.peg.28 and fig|1000569.4.peg.28)

4. Formate:tetrahydrofolate ligase (ADP-forming), EC 6.3.4.3
   ATP + Formate + Tetrahydrofolate ⇌ ADP + Phosphate + 10-Formyltetrahydrofolate  (cytosol_0)
   Genes: RefSeq.1000569.4.NZ_AFUG01000008.CDS.110140.111819.rev or fig|1000569.4.peg.384

5. 5-Formiminotetrahydrofolate ammonia-lyase (cyclizing), EC 4.3.1.4
   NH3 + 5-10-Methenyltetrahydrofolate → 2 H+ + 5-Formiminotetrahydrofolate  (cytosol_0)
   Genes: fig|1000569.4.peg.383

6. rxn03005, EC 2.1.2.2
   2 H+ + Tetrahydrofolate + N-Formyl-GAR ⇌ H2O + 5-10-Methenyltetrahydrofolate + GAR  (cytosol_0)
   Genes: fig|1000569.4.peg.1185 or RefSeq.1000569.4.NZ_AFUG01000038.CDS.39911.40522.fwd

7. S Aminomethyldihydrolipoylprotein 6S tetrahydrofolate aminomethyltransferase ammonia forming, EC 2.1.2.10
   H2O + 5-10-Methenyltetrahydrofolate ⇌ H+ + 5-Formyltetrahydrofolate  (cytosol_0)
   Genes: fig|1000569.4.peg.1185 or RefSeq.1000569.4.NZ_AFUG01000038.CDS.39911.40522.fwd

8. 5-Formyltetrahydrofolate:L-glutamate N-formiminotransferase, EC 2.1.2.5
   L-Glutamate + 5-Formyltetrahydrofolate ⇌ H+ + Tetrahydrofolate + N-Formyl-L-glutamate  (cytosol_0)
   Genes: fig|1000569.4.peg.1223 or RefSeq.1000569.4.NZ_AFUG01000040.CDS.39981.40928.rev

9. 5,6,7,8-Tetrahydrofolate:NADP+ oxidoreductase, EC 1.5.1.3
   NADP + Tetrahydrofolate ⇌ NADPH + H+ + Dihydrofolate  (cytosol_0)
   Genes: RefSeq.1000569.4.NZ_AFUG01000009.CDS.2707.3225.rev or fig|1000569.4.peg.436

10. Dihydrofolate:NADP+ oxidoreductase, EC 1.5.1.3
   NADP + Dihydrofolate ⇌ NADPH + H+ + Folate  (cytosol_0)
   Genes: RefSeq.1000569.4.NZ_AFUG01000009.CDS.2707.3225.rev or fig|1000569.4.peg.436

11. 5-Formyltetrahydrofolate cyclo-ligase (ADP-forming), EC 6.3.3.2
   ATP + 5-Formyltetrahydrofolate → ADP + Phosphate + 5-10-Methenyltetrahydrofolate  (cytosol_0)
   Genes: fig|1000569.4.peg.684 or RefSeq.1000569.4.NZ_AFUG01000021.CDS.36629.37228.fwd

12. 5-methyltetrahydrofolate:NAD+ oxidoreductase, EC 1.5.1.20
   NAD + 5-Methyltetrahydrofolate ⇌ NADH + H+ + 5-10-Methylenetetrahydrofolate  (cytosol_0)
   Genes: fig|1000569.4.peg.18